One subsystem of 1196160.3 (emmamglass/PATHGENN), a genome-scale metabolic model of Listeria monocytogenes serotype 4b str. 81-0592: 3 reactions and 6 genes.
The model file names no subsystems; reactions are grouped by the subsystem or pathway that their identifiers have in BiGG, VMH, KEGG or MetaCyc, so a group may be only a fragment of its pathway.
Identifiers like lagg:B0E33_10030 are KEGG genes, often of other species, which seem to stand in for this genome's matching genes.

1. Acrylamidase, EC 3.5.1.4
   Acrylamide + H2O → Acrylate + NH3  (cytosol)
   Genes: lagg:B0E33_10030 or fbt:D770_25305 or lmf:LMOf2365_2576 or lmf:LMOf2365_0866

2. rxn03798, EC 2.8.3.1
   Acetate + Lactoyl-CoA ⇌ Acetyl-CoA + L-Lactate  (cytosol)
   Genes: lmf:LMOf2365_2204

3. rxn03704, EC 1.13.11.2
   3-Vinylcatechol + O2 → 2-Hydroxy-6-oxoocta-2,4,7-trienoate + H+  (cytosol)
   Genes: lmf:LMOf2365_0677

Subsystem: Styrene degradation